Cardiolipin Biosynthesis CL(20:5(5Z,8Z,11Z,14Z,17Z)/22:6(4Z,7Z,10Z,13Z,16Z,19Z)/22:6(4Z,7Z,10Z,13Z,16Z,19Z)/22:5(7Z,10Z,13Z,16Z,19Z)) (SMP0287522)

Organism: Homo sapiens
Category: Metabolite Pathway / Metabolic

Description:
Cardiolipin (CL) is an important component of the inner mitochondrial membrane where it constitutes about 20% of the total lipid composition. It is essential for the optimal function of numerous enzymes that are involved in mitochondrial energy metabolism (Wikipedia). Cardiolipin biosynthesis occurs mainly in the mitochondria, but there also exists an alternative synthesis route for CDP-diacylglycerol that takes place in the endoplasmic reticulum. This second route may supplement this pathway. All membrane-localized enzymes are coloured dark green in the image. First, dihydroxyacetone phosphate (or glycerone phosphate) from glycolysis is used by the cytosolic enzyme glycerol-3-phosphate dehydrogenase [NAD(+)] to synthesize sn-glycerol 3-phosphate. Second, the mitochondrial outer membrane enzyme glycerol-3-phosphate acyltransferase esterifies an acyl-group to the sn-1 position of sn-glycerol 3-phosphate to form 1-acyl-sn-glycerol 3-phosphate (lysophosphatidic acid or LPA). Third, the enzyme 1-acyl-sn-glycerol-3-phosphate acyltransferase converts LPA into phosphatidic acid (PA or 1,2-diacyl-sn-glycerol 3-phosphate) by esterifying an acyl-group to the sn-2 position of the glycerol backbone. PA is then transferred to the inner mitochondrial membrane to continue cardiolipin synthesis. Fourth, magnesium-dependent phosphatidate cytidylyltransferase catalyzes the conversion of PA into CDP-diacylglycerol. Fifth, CDP-diacylglycerol--glycerol-3-phosphate 3-phosphatidyltransferase synthesizes phosphatidylglycerophosphate (PGP). Sixth, phosphatidylglycerophosphatase and protein-tyrosine phosphatase dephosphorylates PGP to form phosphatidylglycerol (PG). Last, cardiolipin synthase catalyzes the synthesis of cardiolipin by transferring a phosphatidyl group from a second CDP-diacylglycerol to PG. It requires a divalent metal cation cofactor.

Proteins:
Glycerol-3-phosphate dehydrogenase [NAD(+)], cytoplasmic (GPD1, P21695); 1-Acyl-sn-glycerol-3-phosphate acyltransferase epsilon (AGPAT5, Q9NUQ2); Phosphatidate cytidylyltransferase 2 (CDS2, O95674); CDP-diacylglycerol--glycerol-3-phosphate 3-phosphatidyltransferase, mitochondrial (PGS1, Q32NB8); Phosphatidylglycerophosphatase and protein-tyrosine phosphatase 1 (PTPMT1, Q8WUK0); Cardiolipin synthase (CRLS1, Q9UJA2); Glycerol-3-phosphate acyltransferase

Genes in the diagram:
GPAM

Metabolites:
CDP-DG(22:6(4Z,7Z,10Z,13Z,16Z,19Z)/22:5(7Z,10Z,13Z,16Z,19Z)); Coenzyme A; Cytidine monophosphate; Cytidine triphosphate; Dihydroxyacetone phosphate; Docosahexaenoyl-CoA; Eicosapentaenoyl-CoA; Glycerol 3-phosphate; Hydrogen Ion; LysoPA(20:5(5Z,8Z,11Z,14Z,17Z)/0:0); NAD; NADH; PA(20:5(5Z,8Z,11Z,14Z,17Z)/22:6(4Z,7Z,10Z,13Z,16Z,19Z)); PG(16:0/16:0); Phosphate; Pyrophosphate; Water

Reactions among these elements:
1. Dihydroxyacetone phosphate + NADH => Glycerol 3-phosphate + NAD; catalysed by Glycerol-3-phosphate dehydrogenase [NAD(+)], cytoplasmic (GPD1)
2. Eicosapentaenoyl-CoA + Glycerol 3-phosphate => Coenzyme A + LysoPA(20:5(5Z,8Z,11Z,14Z,17Z)/0:0); catalysed by Glycerol-3-phosphate acyltransferase (GPAM)
3. LysoPA(20:5(5Z,8Z,11Z,14Z,17Z)/0:0) + Docosahexaenoyl-CoA => Coenzyme A + PA(20:5(5Z,8Z,11Z,14Z,17Z)/22:6(4Z,7Z,10Z,13Z,16Z,19Z)); catalysed by 1-Acyl-sn-glycerol-3-phosphate acyltransferase epsilon

References:
PMID 16678169, PMID 21173190, PMID 22409430, PMID 16460752, PMID 24549054, PMID 7772607, PMID 14702039, PMID 17974005